One subsystem of AGORA2 Escherichia coli EC1862, a genome-scale metabolic model of Escherichia coli EC1862, version 2.01: 6 reactions and 2 genes.

1. 7-alpha-hydroxysteroid dehydrogenase
   Cholate + Nicotinamide adenine dinucleotide <-> 3alpha,12alpha-Dihydroxy-7-oxo-5beta-cholanate + proton + Nicotinamide adenine dinucleotide - reduced  (cytosol)

2. 7-alpha hydroxysteroid dehydrogenase, NAD+ dependent, cholate specific, periplasmatic
   Cholate [periplasm] + Nicotinamide adenine dinucleotide [cytosol] <-> 3alpha,12alpha-Dihydroxy-7-oxo-5beta-cholanate [periplasm] + proton [cytosol] + Nicotinamide adenine dinucleotide - reduced [cytosol]

3. 7-alpha hydroxysteroid dehydrogenase, NAD+ dependent, chenodeoxycholate specific, periplasmatic
   chenodeoxycholate [periplasm] + Nicotinamide adenine dinucleotide [cytosol] <-> 7-Dehydrochenodeoxycholate [periplasm] + proton [cytosol] + Nicotinamide adenine dinucleotide - reduced [cytosol]

4. Glycodeoxycholate hydrolysis by bile salt hydrolase (EC 3.5.1.24), periplasmatic
   Glycodeoxycholic Acid + Water -> deoxycholic acid + Glycine + proton  (periplasm)

5. rxn03289
   3alpha,7alpha,12alpha,24-Tetrahydroxy-5beta-cholestanoyl-CoA + Nicotinamide adenine dinucleotide <-> 3alpha,7alpha,12alpha-trihydroxy-24-oxo-5beta-cholestan-26-oyl-CoA(4-) + proton + Nicotinamide adenine dinucleotide - reduced  (cytosol)
   Genes: BE33_RS10870 or BE33_RS03115

6. Taurodeoxycholate hydrolysis by bile salt hydrolase (EC 3.5.1.24), periplasmatic
   Water + Taurodeoxycholic acid -> deoxycholic acid + Taurine  (periplasm)

Subsystem: Bile acid metabolism